One subsystem of rFASTCORMICS_Mouse_brain (BaloniLab/iMiceBrain), a genome-scale metabolic model of Mus musculus: 65 reactions and 51 genes.

- Uridine-5'-Diphosphate-D-Galactose + D-Galactosyl-N-Acylsphingosine => H+ + Uridine Diphosphate + Digalactosylceramide in the Golgi. UDP-GlcNAc:betaGal beta-1,3-N-acetylglucosaminyltransferase 3, Golgi apparatus, encoded by B4galt6.
- Uridine-5'-Diphosphate-D-Galactose + N-Acylsphingosine => H+ + Uridine Diphosphate + D-Galactosyl-N-Acylsphingosine in the cytoplasm. N-Acylsphingosine Galactosyltransferase, no gene assigned.
- Uridine-5'-Diphosphate-D-Galactose + D-Galactosyl-N-Acylsphingosine => H+ + Uridine Diphosphate + Digalactosylceramide in the cytoplasm. RE2666C, no gene assigned.
- Uridine-5'-Diphosphate-D-Galactose + Sphingosine <=> H+ + Uridine Diphosphate + Psychosine in the cytoplasm. UDP-Alpha-D-Galactose:Sphingosine 1-Beta-Galactosyltransferase, no gene assigned.
- N-Acylsphingosine + Uridine-5'-Diphosphate-D-Galactose => H+ + Uridine Diphosphate + D-Galactosyl-N-Acylsphingosine in the endoplasmic_reticulum. N-Acylsphingosine Galactosyltransferase, encoded by Ugt8a or B4galt6.
- H2O + Psychosine => Sphingosine + D-Galactose in the lysosome. Galactosylceramidase, encoded by Galc.
- H2O + D-Galactosyl-N-Acylsphingosine => N-Acylsphingosine + D-Glucose in the lysosome. Galactosylceramidase, encoded by Galc.
- H2O + Trihexosyl Ceramide => Galactosyl Glucosyl Ceramide + D-Galactose in the cytoplasm. Alpha-Galactosidase, encoded by Gla.
- Galactosyl Glucosyl Ceramide + Uridine-5'-Diphosphate-N-Acetyl-D-Galactosamine => H+ + Uridine Diphosphate + Gibberellin A2 in the cytoplasm. (N-Acetylneuraminyl)-Galactosylglucosylceramide N-Acetylgalactosaminyltransferase, encoded by B4galnt1.
- Uridine-5'-Diphosphate-D-Galactose + Gibberellin A2 => H+ + Uridine Diphosphate + Gibberellin A1 in the cytoplasm. Ganglioside Galactosyltransferase, encoded by B3galt4.
- Cytidine-5'-Monophosphate-N-Acetyl-Beta-Neuraminate + Gibberellin A1 => H+ + Cytidine 5'-Monophosphate + Gm1B in the cytoplasm. Beta-Galactoside Alpha-2, 3-Sialyltransferase, encoded by St3gal1 or St3gal4 or St3gal2.
- Cytidine-5'-Monophosphate-N-Acetyl-Beta-Neuraminate + Gm1B => H+ + Cytidine 5'-Monophosphate + Gd1C in the cytoplasm. HMR 0822, encoded by St8sia5.
- Cytidine-5'-Monophosphate-N-Acetyl-Beta-Neuraminate + Gm1B => H+ + Cytidine 5'-Monophosphate + N-Acetylneuraminosyl-D-Galactosyl-N-Acetyl-D-Galactosaminyl-(N-Acetylneuraminosyl)-D-Galactosyl-D-Glucosylceramide Dianion in the cytoplasm. HMR 0823, encoded by St6galnac5 or St6galnac4 or St6galnac6 or St6galnac3.
- Cytidine-5'-Monophosphate-N-Acetyl-Beta-Neuraminate + N-Acetylneuraminosyl-D-Galactosyl-N-Acetyl-D-Galactosaminyl-(N-Acetylneuraminosyl)-D-Galactosyl-D-Glucosylceramide Dianion => H+ + Cytidine 5'-Monophosphate + Gt1A in the cytoplasm. HMR 0839, encoded by St8sia5.
- Cytidine-5'-Monophosphate-N-Acetyl-Beta-Neuraminate + Gt1A => H+ + Cytidine 5'-Monophosphate + Gq1B in the cytoplasm. Alpha-N-Acetylneuraminate Alpha-2, 8-Sialyltransferase, encoded by St8sia1.
- H2O + Gq1B => N-Acetylneuraminate + Gt1B in the cytoplasm. Exo-Alpha-Sialidase, encoded by Neu2 or Neu3 or Neu4 or Neu1.
- Cytidine-5'-Monophosphate-N-Acetyl-Beta-Neuraminate + Gt1B => H+ + Cytidine 5'-Monophosphate + Gq1B in the cytoplasm. HMR 0846, encoded by St8sia5.
- Cytidine-5'-Monophosphate-N-Acetyl-Beta-Neuraminate + Gt1B => H+ + Cytidine 5'-Monophosphate + Gq1Balpha in the cytoplasm. HMR 0848, encoded by St6galnac6.
- Cytidine-5'-Monophosphate-N-Acetyl-Beta-Neuraminate + N-Acetylneuraminosyl-D-Galactosyl-N-Acetyl-D-Galactosaminyl-(N-Acetylneuraminosyl)-D-Galactosyl-D-Glucosylceramide Dianion => H+ + Cytidine 5'-Monophosphate + Gt1B in the cytoplasm. Alpha-N-Acetylneuraminate Alpha-2, 8-Sialyltransferase, encoded by St8sia1.
- H2O + Gibberellin A1 => D-Galactose + Gibberellin A2 in the cytoplasm. Beta-Galactosidase, encoded by Lct or Glb1l or Glb1.
- H2O + Gibberellin A2 => Galactosyl Glucosyl Ceramide + N-Acetyl-D-Galactosamine in the cytoplasm. Beta-N-Acetylhexosaminidase, encoded by Hexb or Hexd or Hexa.
- Galactosyl Glucosyl Ceramide + Cytidine-5'-Monophosphate-N-Acetyl-Beta-Neuraminate => H+ + Cytidine 5'-Monophosphate + Alpha-N-Acetylneuraminosyl-(2->3)-Beta-D-Galactosyl-(1->4)-Beta-D-Glucosylceramide in the cytoplasm. Lactosylceramide Alpha-2, 3-Sialyltransferase, encoded by St3gal5.
- H2O + Alpha-N-Acetylneuraminosyl-(2->3)-Beta-D-Galactosyl-(1->4)-Beta-D-Glucosylceramide => Galactosyl Glucosyl Ceramide + N-Acetylneuraminate in the cytoplasm. Exo-Alpha-Sialidase, encoded by Neu2 or Neu3 or Neu4 or Neu1.
- Galactosyl Glucosyl Ceramide + Uridine-5'-Diphosphate-N-Acetyl-Alpha-D-Glucosamine => H+ + Uridine Diphosphate + Lactotriaosylceramide in the cytoplasm. Lactosylceramide 1, 3-N-Acetyl-Beta-D-Glucosaminyltransferase, encoded by B3gnt5.
- Uridine-5'-Diphosphate-D-Galactose + Lactotriaosylceramide => H+ + Uridine Diphosphate + D-Glucosylceramide in the cytoplasm. Glucosaminylgalactosylglucosylceramide Beta-Galactosyltransferase, encoded by B3galt2 or B3galt1 or B3galt5.
- Guanosine-5'-Diphosphate-L-Fucose + D-Glucosylceramide => H+ + GDP + Fuc-alpha1->2Gal-beta1->3GlcNAc-beta1->3Gal-beta1->4Glc-beta1-1'Cer in the cytoplasm. Galactoside 2-Alpha-L-Fucosyltransferase, encoded by Fut1 or Fut2.
- Uridine-5'-Diphosphate-N-Acetyl-D-Galactosamine + Fuc-alpha1->2Gal-beta1->3GlcNAc-beta1->3Gal-beta1->4Glc-beta1-1'Cer => H+ + Uridine Diphosphate + Type Ia Glycolipid in the cytoplasm. HMR 0867, encoded by Abo.
- Guanosine-5'-Diphosphate-L-Fucose + Type Ia Glycolipid => H+ + GDP + (Gal)2 (GalNac)1 (Glc)1 (GlcNac)1 (LFuc)2 (Cer)1 in the cytoplasm. 3-Galactosyl-N-Acetylglucosaminide 4-Alpha-L-Fucosyltransferase, no gene assigned.
- Uridine-5'-Diphosphate-D-Galactose + Lactotriaosylceramide => H+ + Uridine Diphosphate + Paragloboside in the cytoplasm. HMR 0875, encoded by B4galt1 or B4galt2 or B4galt4 or B4galt3.
- Cytidine-5'-Monophosphate-N-Acetyl-Beta-Neuraminate + Paragloboside => H+ + Cytidine 5'-Monophosphate + Alpha-N-Acetylneuraminyl-2,3-Beta-D-Galactosyl-1,4-N-Acetyl-Beta-D-Glucosaminyl-1,3-Beta-D-Galactosyl-1,4-D-Glucosylceramide in the cytoplasm. Neolactotetraosylceramide Alpha-2, 3-Sialyltransferase, encoded by St3gal6.
- Cytidine-5'-Monophosphate-N-Acetyl-Beta-Neuraminate + Alpha-N-Acetylneuraminyl-2,3-Beta-D-Galactosyl-1,4-N-Acetyl-Beta-D-Glucosaminyl-1,3-Beta-D-Galactosyl-1,4-D-Glucosylceramide => H+ + 3',8'-LD1 + Cytidine 5'-Monophosphate in the cytoplasm. Alpha-N-Acetylneuraminate Alpha-2, 8-Sialyltransferase, encoded by St8sia1.
- Guanosine-5'-Diphosphate-L-Fucose + Alpha-N-Acetylneuraminyl-2,3-Beta-D-Galactosyl-1,4-N-Acetyl-Beta-D-Glucosaminyl-1,3-Beta-D-Galactosyl-1,4-D-Glucosylceramide => H+ + GDP + Iv3-A-Neuac,Iii3-A-Fuc-Nlc4Cer in the cytoplasm. 4-Galactosyl-N-Acetylglucosaminide 3-Alpha-L-Fucosyltransferase, encoded by Fut9 or Fut7 or Fut4.
- Uridine-5'-Diphosphate-N-Acetyl-Alpha-D-Glucosamine + Paragloboside => H+ + Uridine Diphosphate + N-Acetyl-D-Glucosaminyl-1,3-Beta-D-Galactosyl-1,4-N-Acetyl-Beta-D-Glucosaminyl-1,3-Beta-D-Galactosyl-1,4-Beta-D-Glucosylceramide in the cytoplasm. N-Acetyllactosaminide Beta-1, 3-N-Acetylglucosaminyltransferase, encoded by B3gnt2 or B4gat1 or B3gnt4 or B3gnt3.
- Uridine-5'-Diphosphate-D-Galactose + N-Acetyl-D-Glucosaminyl-1,3-Beta-D-Galactosyl-1,4-N-Acetyl-Beta-D-Glucosaminyl-1,3-Beta-D-Galactosyl-1,4-Beta-D-Glucosylceramide => H+ + Uridine Diphosphate + Nlc6Cer in the cytoplasm. HMR 0890, encoded by B4galt1 or B4galt2 or B4galt4 or B4galt3.
- Uridine-5'-Diphosphate-N-Acetyl-Alpha-D-Glucosamine + Nlc6Cer => H+ + Uridine Diphosphate + (Gal)3 (Glc)1 (Glcnac)3 (Cer)1 in the cytoplasm. HMR 0906, encoded by Gcnt2.
- Uridine-5'-Diphosphate-D-Galactose + (Gal)3 (Glc)1 (Glcnac)3 (Cer)1 => Uridine Diphosphate + Lactoisooctaosylceramide ((Gal)4 (Glc)1 (GlcNAc)3 (Cer)1) in the cytoplasm. HMR 0907, no gene assigned.
- Guanosine-5'-Diphosphate-L-Fucose + Lactoisooctaosylceramide ((Gal)4 (Glc)1 (GlcNAc)3 (Cer)1) => GDP + Monofucosyllactoisooctaosylceramide in the cytoplasm. Galactoside 2-Alpha-L-Fucosyltransferase, encoded by Fut1 or Fut2.
- Guanosine-5'-Diphosphate-L-Fucose + Monofucosyllactoisooctaosylceramide => GDP + (Gal)4 (Glc)1 (GlcNAc)3 (LFuc)2 (Cer)1 in the cytoplasm. Galactoside 2-Alpha-L-Fucosyltransferase, encoded by Fut1 or Fut2.
- Cytidine-5'-Monophosphate-N-Acetyl-Beta-Neuraminate + Nlc6Cer => H+ + Vi3Neuac-Nlc6Cer + Cytidine 5'-Monophosphate in the cytoplasm. HMR 0910, encoded by St3gal6.
- Guanosine-5'-Diphosphate-L-Fucose + Nlc6Cer => H+ + GDP + Iii3Fuc-Nlc6Cer in the cytoplasm. 4-Galactosyl-N-Acetylglucosaminide 3-Alpha-L-Fucosyltransferase, encoded by Fut9 or Fut4.
- Uridine-5'-Diphosphate-N-Acetyl-D-Galactosamine + Alpha-N-Acetylneuraminosyl-(2->3)-Beta-D-Galactosyl-(1->4)-Beta-D-Glucosylceramide => H+ + Uridine Diphosphate + N-Acetyl-Beta-D-Galactosaminyl-(1->4)-[Alpha-N-Acetylneuraminosyl-(2->3)]-Beta-D-Galactosyl-Beta-D-Glucosyl-(1<->1)-Ceramide Anion in the cytoplasm. (N-Acetylneuraminyl)-Galactosylglucosylceramide N-Acetylgalactosaminyltransferase, encoded by B4galnt1.
- H2O + N-Acetyl-Beta-D-Galactosaminyl-(1->4)-[Alpha-N-Acetylneuraminosyl-(2->3)]-Beta-D-Galactosyl-Beta-D-Glucosyl-(1<->1)-Ceramide Anion => N-Acetyl-D-Galactosamine + Alpha-N-Acetylneuraminosyl-(2->3)-Beta-D-Galactosyl-(1->4)-Beta-D-Glucosylceramide in the cytoplasm. Beta-N-Acetylhexosaminidase, encoded by Hexb or Hexd or Hexa.
- Cytidine-5'-Monophosphate-N-Acetyl-Beta-Neuraminate + Alpha-N-Acetylneuraminosyl-(2->3)-Beta-D-Galactosyl-(1->4)-Beta-D-Glucosylceramide => H+ + Cytidine 5'-Monophosphate + Gd3 in the cytoplasm. Alpha-N-Acetylneuraminate Alpha-2, 8-Sialyltransferase, encoded by St8sia1.
- Gd3 + Uridine-5'-Diphosphate-N-Acetyl-D-Galactosamine => H+ + Uridine Diphosphate + GalNac-Beta1->4(Neuac-Alpha2->8Neuac2->3)Gal-Beta1->4Glc-Beta1->1'Cer in the cytoplasm. (N-Acetylneuraminyl)-Galactosylglucosylceramide N-Acetylgalactosaminyltransferase, encoded by B4galnt1.
- Uridine-5'-Diphosphate-D-Galactose + GalNac-Beta1->4(Neuac-Alpha2->8Neuac2->3)Gal-Beta1->4Glc-Beta1->1'Cer => H+ + Uridine Diphosphate + Gd1B in the cytoplasm. Ganglioside Galactosyltransferase, encoded by B3galt4.
- Cytidine-5'-Monophosphate-N-Acetyl-Beta-Neuraminate + Gd1B => H+ + Cytidine 5'-Monophosphate + Gt1B in the cytoplasm. Beta-Galactoside Alpha-2, 3-Sialyltransferase, encoded by St3gal1 or St3gal4 or St3gal2.
- Cytidine-5'-Monophosphate-N-Acetyl-Beta-Neuraminate + Gd3 => H+ + Cytidine 5'-Monophosphate + Gt3 in the cytoplasm. Alpha-N-Acetylneuraminate Alpha-2, 8-Sialyltransferase, encoded by St8sia5 or St8sia1.
- Uridine-5'-Diphosphate-D-Galactose + N-Acetyl-Beta-D-Galactosaminyl-(1->4)-[Alpha-N-Acetylneuraminosyl-(2->3)]-Beta-D-Galactosyl-Beta-D-Glucosyl-(1<->1)-Ceramide Anion => H+ + Uridine Diphosphate + Ganglioside Gm1 in the cytoplasm. Ganglioside Galactosyltransferase, encoded by B3galt4.
- H2O + Ganglioside Gm1 => D-Galactose + N-Acetyl-Beta-D-Galactosaminyl-(1->4)-[Alpha-N-Acetylneuraminosyl-(2->3)]-Beta-D-Galactosyl-Beta-D-Glucosyl-(1<->1)-Ceramide Anion in the cytoplasm. Beta-Galactosidase, encoded by Lct or Glb1l or Glb1.
- Cytidine-5'-Monophosphate-N-Acetyl-Beta-Neuraminate + N-Acetyl-Beta-D-Galactosaminyl-(1->4)-[Alpha-N-Acetylneuraminosyl-(2->3)]-Beta-D-Galactosyl-Beta-D-Glucosyl-(1<->1)-Ceramide Anion => H+ + Cytidine 5'-Monophosphate + GalNac-Beta1->4(Neuac-Alpha2->8Neuac2->3)Gal-Beta1->4Glc-Beta1->1'Cer in the cytoplasm. Alpha-N-Acetylneuraminate Alpha-2, 8-Sialyltransferase, encoded by St8sia1.
- Cytidine-5'-Monophosphate-N-Acetyl-Beta-Neuraminate + Ganglioside Gm1 => H+ + Cytidine 5'-Monophosphate + N-Acetylneuraminosyl-D-Galactosyl-N-Acetyl-D-Galactosaminyl-(N-Acetylneuraminosyl)-D-Galactosyl-D-Glucosylceramide Dianion in the cytoplasm. Beta-Galactoside Alpha-2, 3-Sialyltransferase, encoded by St3gal1 or St3gal4 or St3gal2.
- Cytidine-5'-Monophosphate-N-Acetyl-Beta-Neuraminate + Ganglioside Gm1 => H+ + Cytidine 5'-Monophosphate + Gd1B in the cytoplasm. Alpha-N-Acetylneuraminate Alpha-2, 8-Sialyltransferase, encoded by St8sia1.
- Cytidine-5'-Monophosphate-N-Acetyl-Beta-Neuraminate + Gibberellin A2 => H+ + Cytidine 5'-Monophosphate + N-Acetyl-Beta-D-Galactosaminyl-(1->4)-[Alpha-N-Acetylneuraminosyl-(2->3)]-Beta-D-Galactosyl-Beta-D-Glucosyl-(1<->1)-Ceramide Anion in the cytoplasm. Lactosylceramide Alpha-2, 3-Sialyltransferase, encoded by St6galnac2 or St3gal5.
- Cytidine-5'-Monophosphate-N-Acetyl-Beta-Neuraminate + Gibberellin A1 => H+ + Cytidine 5'-Monophosphate + Ganglioside Gm1 in the cytoplasm. Lactosylceramide Alpha-2, 3-Sialyltransferase, encoded by St3gal5.
- Trihexosyl Ceramide + Uridine-5'-Diphosphate-N-Acetyl-D-Galactosamine => H+ + Uridine Diphosphate + Globoside in the cytoplasm. Globotriaosylceramide 3-Beta-N-Acetylgalactosaminyltransferase, encoded by B3galnt1.
- H2O + Globoside => Trihexosyl Ceramide + N-Acetyl-D-Galactosamine in the cytoplasm. Beta-N-Acetylhexosaminidase, encoded by Hexb or Hexd or Hexa.
- Uridine-5'-Diphosphate-D-Galactose + Globoside => H+ + Uridine Diphosphate + Galactosylgloboside in the cytoplasm. HMR 0809, no gene assigned.
- Cytidine-5'-Monophosphate-N-Acetyl-Beta-Neuraminate + Galactosylgloboside => Cytidine 5'-Monophosphate + Monosialylgalactosylgloboside in the cytoplasm. Beta-Galactoside Alpha-2, 3-Sialyltransferase, encoded by St3gal1 or St3gal4 or St3gal2.
- Uridine-5'-Diphosphate-N-Acetyl-D-Galactosamine + Monosialylgalactosylgloboside => Uridine Diphosphate + V3(Neuac)2-Gb5Cer ((Gal)3 (GalNAc)1 (Glc)1 (Neu5Ac)2 (Cer)1) in the cytoplasm. Alpha-N-Acetylneuraminate Alpha-2, 8-Sialyltransferase, encoded by St8sia1.
- Globoside + Uridine-5'-Diphosphate-N-Acetyl-D-Galactosamine => H+ + Uridine Diphosphate + N-Acetyl-D-galactosaminyl-N-Acetyl-D-galactosaminyl-1,3-D-galactosyl-1,4-D-galactosyl-1,4-D-glucosylceramide in the cytoplasm. Globoside Alpha-N-Acetylgalactosaminyltransferase, encoded by Gbgt1.
- H2O + N-Acetyl-D-galactosaminyl-N-Acetyl-D-galactosaminyl-1,3-D-galactosyl-1,4-D-galactosyl-1,4-D-glucosylceramide => N-Acetyl-D-Galactosamine + Globoside in the cytoplasm. Alpha-N-Acetylgalactosaminidase, encoded by Naga.
- Uridine-5'-Diphosphate-N-Acetyl-D-Galactosamine + Trihexosyl Ceramide => H+ + Globoside + Uridine Diphosphate in the lysosome. Globotriaosylceramide 3-Beta-N-Acetylgalactosaminyltransferase, encoded by B3galnt1.
- H2O + Globoside => N-Acetyl-D-Galactosamine + Trihexosyl Ceramide in the lysosome. Beta-N-Acetylhexosaminidase, encoded by Hexb or Hexd or Hexa.
- N-Acetyl-Beta-D-Galactosaminyl-(1->4)-[Alpha-N-Acetylneuraminosyl-(2->3)]-Beta-D-Galactosyl-Beta-D-Glucosyl-(1<->1)-Ceramide Anion + Gm2A => Gm2A:Gm2-Ganglioside in the lysosome. HMR 0835, encoded by Gm2a.
- H2O + Gm2A:Gm2-Ganglioside => N-Acetyl-D-Galactosamine + Alpha-N-Acetylneuraminosyl-(2->3)-Beta-D-Galactosyl-(1->4)-Beta-D-Glucosylceramide + Gm2A in the lysosome. Beta-N-Acetylhexosaminidase, encoded by Hexb or Hexd or Hexa.

Genes: B4galt6, Ugt8a, Galc, Gla, B3galnt1, Hexb, Hexd, Hexa, Gbgt1, Naga, St3gal1, St3gal4, St3gal2, St8sia1, B4galnt1, B3galt4, Lct, Glb1l, Glb1, St3gal5, St8sia5, St6galnac5, St6galnac4, St6galnac6, St6galnac3, Neu2, Neu3, Neu4, Neu1, Gm2a, St6galnac2, B3gnt5, B3galt2, B3galt1, B3galt5, Fut1, Fut2, Abo, B4galt1, B4galt2, B4galt4, B4galt3, St3gal6, Fut9, Fut7, Fut4, B3gnt2, B4gat1, B3gnt4, B3gnt3, Gcnt2

Subsystem: Glycosphingolipid metabolism